One subsystem of AGORA2 Salmonella enterica subsp enterica serovar Heidelberg str B182, a genome-scale metabolic model of Salmonella enterica subsp enterica serovar Heidelberg str B182, version 2.01: 3 reactions and 3 genes.

reaction | equation | compartment | EC | gene rule | PMID
Octopamine hydro-lyase (deaminating) | p-Hydroxyphenylethanolamine ⇌ (4-hydroxyphenyl)acetaldehyde + Ammonium | cytosol | - | SU5_RS15320 or WP_001531757.1 | -
NADH:trimethylamine-N-oxide oxidoreductase, irreversible | FAD + H2O + trimethylamine → FADH2 + H+ + Trimethylamine N-oxide | cytosol | - | SU5_RS22680 | -
NADH:trimethylamine-N-oxide oxidorductase, irreversible | 2 H+ + NADH + Trimethylamine N-oxide → H2O + NAD+ + trimethylamine | cytosol | - | SU5_RS22680 | -

Genes: SU5_RS22680, SU5_RS15320, WP_001531757.1

Subsystem: Primary amine metabolism